Porphyrin metabolism - Pseudonocardia sp. EC080610-09
KEGG pathway pseq00860
Organism: Pseudonocardia sp. EC080610-09 (Prokaryotes > Bacteria > Actinomycetota > Pseudonocardia)
Projected from a reference pathway through KEGG orthologs, so not all of it need apply to this organism.
Class: Metabolism > Metabolism of cofactors and vitamins

Porphyrins are a group of chemical compounds with the backbone ring structure consisting of four linked pyrrole units. Metal complexes of porphyrins, as well as those of corrinoids with the one-carbon shorter ring structure, play important biological roles. They include iron-containing heme, magnesium-containing chlorophyll, nickel-containing coenzyme F430 and cobalt-containing cobamide (such as vitamin B12 coenzyme) as shown in this map.

Heme biosynthesis, bacteria, glutamyl-tRNA => coproporphyrin III => heme (module M00926, complete in this genome)
1. L-Glutamyl-tRNA(Glu) => (S)-4-Amino-5-oxopentanoate. L-Glutamyl-tRNA(Glu) + NADPH + H+ <=> (S)-4-Amino-5-oxopentanoate + tRNA(Glu) + NADP+ (R04109, EC 1.2.1.70). Catalysed by glutamyl-tRNA reductase: AD006_08700.
2. (S)-4-Amino-5-oxopentanoate => 5-Aminolevulinate. 5-Aminolevulinate <=> (S)-4-Amino-5-oxopentanoate (R02272, EC 5.4.3.8). Catalysed by glutamate-1-semialdehyde 2,1-aminomutase: AD006_08725.
3. 5-Aminolevulinate => Porphobilinogen. 2 5-Aminolevulinate <=> Porphobilinogen + 2 H2O (R00036, EC 4.2.1.24). Catalysed by porphobilinogen synthase: AD006_08715.
4. Porphobilinogen => Hydroxymethylbilane. 4 Porphobilinogen + H2O <=> Hydroxymethylbilane + 4 Ammonia (R00084, EC 2.5.1.61). Catalysed by hydroxymethylbilane synthase: AD006_08705.
5. Hydroxymethylbilane => Uroporphyrinogen III. Hydroxymethylbilane <=> Uroporphyrinogen III + H2O (R03165, EC 4.2.1.75). Catalysed by uroporphyrinogen-III synthase: AD006_00805; uroporphyrinogen III methyltransferase / synthase: AD006_08710.
6. Uroporphyrinogen III => Coproporphyrinogen III. Uroporphyrinogen III <=> Coproporphyrinogen III + 4 CO2 (R03197, EC 4.1.1.37). Catalysed by uroporphyrinogen decarboxylase: AD006_22715.
7. Coproporphyrinogen III => Coproporphyrin III. Coproporphyrinogen III + 3 Oxygen <=> Coproporphyrin III + 3 Hydrogen peroxide (R04178, EC 1.3.3.15). Catalysed by protoporphyrinogen/coproporphyrinogen III oxidase: AD006_29900, AD006_22710.
8. Coproporphyrin III => Fe-coproporphyrin III. Fe-coproporphyrin III + 2 H+ <=> Coproporphyrin III + Fe2+ (R11329, EC 4.99.1.9). Catalysed by protoporphyrin/coproporphyrin ferrochelatase: AD006_18380.
9. Fe-coproporphyrin III => Heme. Fe-coproporphyrin III + 2 Hydrogen peroxide <=> Heme + 2 CO2 + 4 H2O (R11522, EC 1.3.98.5). Catalysed by hydrogen peroxide-dependent heme synthase: AD006_22695.

Siroheme biosynthesis, glutamyl-tRNA => siroheme (module M00846, complete in this genome)
1. L-Glutamyl-tRNA(Glu) => (S)-4-Amino-5-oxopentanoate. Reaction R04109 (AD006_08700), as in step 1 of module M00926.
2. (S)-4-Amino-5-oxopentanoate => 5-Aminolevulinate. Reaction R02272 (AD006_08725), as in step 2 of module M00926.
3. 5-Aminolevulinate => Porphobilinogen. Reaction R00036 (AD006_08715), as in step 3 of module M00926.
4. Porphobilinogen => Hydroxymethylbilane. Reaction R00084 (AD006_08705), as in step 4 of module M00926.
5. Hydroxymethylbilane => Uroporphyrinogen III. Reaction R03165 (AD006_00805, AD006_08710), as in step 5 of module M00926.
6. Uroporphyrinogen III => Precorrin 2. 2 S-Adenosyl-L-methionine + Uroporphyrinogen III <=> 2 S-Adenosyl-L-homocysteine + Precorrin 2 (R03194, EC 2.1.1.107). Catalysed by uroporphyrin-III C-methyltransferase / precorrin-2 dehydrogenase / sirohydrochlorin ferrochelatase: AD006_14690; uroporphyrinogen III methyltransferase / synthase: AD006_08710.
7. Precorrin 2 => Sirohydrochlorin. Precorrin 2 + NAD+ <=> Sirohydrochlorin + NADH + H+ (R03947, EC 1.3.1.76). Catalysed by uroporphyrin-III C-methyltransferase / precorrin-2 dehydrogenase / sirohydrochlorin ferrochelatase: AD006_14690.
8. Sirohydrochlorin => Siroheme. Siroheme + 2 H+ <=> Fe2+ + Sirohydrochlorin (R02864, EC 4.99.1.4). Catalysed by uroporphyrin-III C-methyltransferase / precorrin-2 dehydrogenase / sirohydrochlorin ferrochelatase: AD006_14690.

Cobalamin biosynthesis, aerobic, uroporphyrinogen III => precorrin 2 => cobyrinate a,c-diamide (module M00925, partly present)
1. Uroporphyrinogen III => Precorrin 2. Reaction R03194 (AD006_14690, AD006_08710), as in step 6 of module M00846.
2. Precorrin 2 => Precorrin 3A. S-Adenosyl-L-methionine + Precorrin 2 <=> S-Adenosyl-L-homocysteine + Precorrin 3A + H+ (R03948, EC 2.1.1.130). Catalysed by precorrin-2 C20-methyltransferase / precorrin-3B C17-methyltransferase: AD006_22135.
3. Precorrin 3A => Precorrin 3B. Reaction R05217. No gene is listed for this step.
4. Precorrin 3B => Precorrin 4. S-Adenosyl-L-methionine + Precorrin 3B <=> S-Adenosyl-L-homocysteine + Precorrin 4 (R05180, EC 2.1.1.131). Catalysed by precorrin-2 C20-methyltransferase / precorrin-3B C17-methyltransferase: AD006_22135.
5. Precorrin 4 => Precorrin 5. S-Adenosyl-L-methionine + Precorrin 4 <=> S-Adenosyl-L-homocysteine + Precorrin 5 (R05181, EC 2.1.1.133). Catalysed by precorrin-4/cobalt-precorrin-4 C11-methyltransferase: AD006_20455.
6. Precorrin 5 => Precorrin 6X. Precorrin 6X + Acetate + S-Adenosyl-L-homocysteine <=> Precorrin 5 + S-Adenosyl-L-methionine + H2O (R05219, EC 2.1.1.152). Catalysed by precorrin-6A synthase: AD006_14600.
7. Precorrin 6X => Precorrin 6Y. Precorrin 6Y + NADP+ <=> Precorrin 6X + NADPH + H+ (R05150, EC 1.3.1.54). Catalysed by precorrin-6A/cobalt-precorrin-6A reductase: AD006_22175.
8. Precorrin 6Y => Precorrin 8X. 2 S-Adenosyl-L-methionine + Precorrin 6Y <=> 2 S-Adenosyl-L-homocysteine + Precorrin 8X + CO2 (R05149, EC 2.1.1.132). Catalysed by precorrin-6B C5,15-methyltransferase / cobalt-precorrin-6B C5,C15-methyltransferase: AD006_20460.
9. Precorrin 8X <=> Hydrogenobyrinate (R05177, EC 5.4.99.61). Catalysed by precorrin-8X/cobalt-precorrin-8 methylmutase: cobH (AD006_22130).
10. Hydrogenobyrinate => Hydrogenobyrinate a,c diamide. Hydrogenobyrinate + 2 L-Glutamine + 2 ATP + 2 H2O <=> Hydrogenobyrinate a,c diamide + 2 Orthophosphate + 2 L-Glutamate + 2 ADP (R05224, EC 6.3.5.9). Catalysed by cobyrinic acid a,c-diamide synthase: AD006_14680.
11. Hydrogenobyrinate a,c diamide => Cob(II)yrinate a,c diamide. Hydrogenobyrinate a,c diamide + Cobalt ion + ATP + H2O <=> Cob(II)yrinate a,c diamide + Orthophosphate + ADP + H+ (R05227, EC 6.6.1.2). Catalysed by cobaltochelatase CobN: cobN (AD006_22000).

Heme biosynthesis, plants and bacteria, glutamate => heme (module M00121, partly present)
1. L-Glutamate => L-Glutamyl-tRNA(Glu). tRNA(Glu) + L-Glutamate + ATP <=> L-Glutamyl-tRNA(Glu) + Diphosphate + AMP (R05578, EC 6.1.1.17). Catalysed by glutamyl-tRNA synthetase: AD006_11660.
2. L-Glutamyl-tRNA(Glu) => (S)-4-Amino-5-oxopentanoate. Reaction R04109 (AD006_08700), as in step 1 of module M00926.
3. (S)-4-Amino-5-oxopentanoate => 5-Aminolevulinate. Reaction R02272 (AD006_08725), as in step 2 of module M00926.
4. 5-Aminolevulinate => Porphobilinogen. Reaction R00036 (AD006_08715), as in step 3 of module M00926.
5. Porphobilinogen => Hydroxymethylbilane. Reaction R00084 (AD006_08705), as in step 4 of module M00926.
6. Hydroxymethylbilane => Uroporphyrinogen III. Reaction R03165 (AD006_00805, AD006_08710), as in step 5 of module M00926.
7. Uroporphyrinogen III => Coproporphyrinogen III. Reaction R03197 (AD006_22715), as in step 6 of module M00926.
8. Coproporphyrinogen III => Protoporphyrinogen IX. Reaction R03220 or R06895. No gene is listed for this step.
9. Protoporphyrinogen IX => Protoporphyrin. Protoporphyrinogen IX + 3 Oxygen <=> Protoporphyrin + 3 Hydrogen peroxide (R03222, EC 1.3.3.4). Catalysed by protoporphyrinogen/coproporphyrinogen III oxidase: AD006_29900, AD006_22710.
10. Protoporphyrin => Heme. Protoporphyrin + Fe2+ <=> Heme + 2 H+ (R00310, EC 4.98.1.1). Catalysed by protoporphyrin/coproporphyrin ferrochelatase: AD006_18380.

Cobalamin biosynthesis, cobyrinate a,c-diamide => cobalamin (module M00122, partly present)
1. Cob(II)yrinate a,c diamide => Adenosyl cobyrinate a,c diamide. 2 ATP + 2 Cob(II)yrinate a,c diamide + [Reduced NADPH---hemoprotein reductase] <=> 2 Triphosphate + 2 Adenosyl cobyrinate a,c diamide + [Oxidized NADPH---hemoprotein reductase] (R12184, EC 2.5.1.17). Catalysed by cob(I)alamin adenosyltransferase: AD006_10950; cob(I)alamin adenosyltransferase: AD006_14675.
2. Adenosyl cobyrinate a,c diamide => Adenosyl cobyrinate hexaamide. Adenosyl cobyrinate a,c diamide + 4 L-Glutamine + 4 ATP + 4 H2O <=> Adenosyl cobyrinate hexaamide + 4 L-Glutamate + 4 Orthophosphate + 4 ADP (R05225, EC 6.3.5.10). Catalysed by adenosylcobyric acid synthase: AD006_14665.
3. Adenosyl cobyrinate hexaamide => Adenosyl cobinamide. ATP + Adenosyl cobyrinate hexaamide + (R)-1-Aminopropan-2-ol <=> ADP + Orthophosphate + Adenosyl cobinamide (R07302, EC 6.3.1.10). Catalysed by adenosylcobinamide-phosphate synthase: AD006_14655.
4. Adenosyl cobinamide => Adenosyl cobinamide phosphate. Reaction R05221 or R06558. No gene is listed for this step.
- Alternative to steps 3-4: Adenosyl cobyrinate hexaamide => Adenosyl cobinamide phosphate. Adenosyl cobyrinate hexaamide + D-1-Aminopropan-2-ol O-phosphate + ATP <=> Adenosyl cobinamide phosphate + ADP + Orthophosphate (R06529, EC 6.3.1.10). Catalysed by adenosylcobinamide-phosphate synthase: AD006_14655.
5. Adenosyl cobinamide phosphate => Adenosine-GDP-cobinamide. Reaction R05222. No gene is listed for this step.
6. New starting compound: Dimethylbenzimidazole => N1-(5-Phospho-alpha-D-ribosyl)-5,6-dimethylbenzimidazole. Nicotinate D-ribonucleotide + Dimethylbenzimidazole <=> Nicotinate + N1-(5-Phospho-alpha-D-ribosyl)-5,6-dimethylbenzimidazole + H+ (R04148, EC 2.4.2.21). Catalysed by nicotinate-nucleotide--dimethylbenzimidazole phosphoribosyltransferase: AD006_20465, AD006_14945.
7. N1-(5-Phospho-alpha-D-ribosyl)-5,6-dimethylbenzimidazole => alpha-Ribazole. N1-(5-Phospho-alpha-D-ribosyl)-5,6-dimethylbenzimidazole + H2O <=> alpha-Ribazole + Orthophosphate (R04594, EC 3.1.3.73). Catalysed by ribonuclease H / adenosylcobalamin/alpha-ribazole phosphatase: AD006_22495.
8. Adenosine-GDP-cobinamide + alpha-Ribazole => Cobamide coenzyme. Cobamide coenzyme + GMP <=> Adenosine-GDP-cobinamide + alpha-Ribazole (R05223, EC 2.7.8.26). Catalysed by adenosylcobinamide-GDP ribazoletransferase: AD006_14940.

Further reactions
- Cobalt-sirohydrochlorin => Cobalt-factor III. Cobalt-sirohydrochlorin + S-Adenosyl-L-methionine <=> Cobalt-factor III + S-Adenosyl-L-homocysteine (R05808, EC 2.1.1.151). Catalysed by precorrin-2 C20-methyltransferase / precorrin-3B C17-methyltransferase: AD006_22135.
- Cobalt-precorrin 4 => Cobalt-precorrin 5A. Cobalt-precorrin 4 + S-Adenosyl-L-methionine <=> Cobalt-precorrin 5A + S-Adenosyl-L-homocysteine (R05810, EC 2.1.1.271). Catalysed by precorrin-4/cobalt-precorrin-4 C11-methyltransferase: AD006_20455.
- Cobalt-precorrin 5A => Cobalt-precorrin 5B. Cobalt-precorrin 5A + H2O <=> Cobalt-precorrin 5B + Acetaldehyde (R07772, EC 3.7.1.12). Catalysed by cobalt-precorrin 5A hydrolase: AD006_14685.
- Cobalt-precorrin 6 => Cobalt-dihydro-precorrin 6. Cobalt-precorrin 6 + NADH + H+ <=> Cobalt-dihydro-precorrin 6 + NAD+ (R05812, EC 1.3.1.106). Catalysed by precorrin-6A/cobalt-precorrin-6A reductase: AD006_22175.
- Cobalt-dihydro-precorrin 6 => Cobalt-precorrin 7. Cobalt-dihydro-precorrin 6 + S-Adenosyl-L-methionine <=> Cobalt-precorrin 7 + S-Adenosyl-L-homocysteine + CO2 (R07774, EC 2.1.1.196). Catalysed by precorrin-6B C5,15-methyltransferase / cobalt-precorrin-6B C5,C15-methyltransferase: AD006_20460.
- Cobalt-precorrin 7 => Cobalt-precorrin 8. Cobalt-precorrin 7 + S-Adenosyl-L-methionine <=> Cobalt-precorrin 8 + S-Adenosyl-L-homocysteine (R07775, EC 2.1.1.289). Catalysed by precorrin-6B C5,15-methyltransferase / cobalt-precorrin-6B C5,C15-methyltransferase: AD006_20460.
- Cobalt-precorrin 8 <=> Cobyrinate (R05814, EC 5.4.99.60). Catalysed by precorrin-8X/cobalt-precorrin-8 methylmutase: cobH.
- Cobyrinate => Cob(II)yrinate a,c diamide. Cobyrinate + 2 L-Glutamine + 2 ATP + 2 H2O <=> Cob(II)yrinate a,c diamide + 2 L-Glutamate + 2 ADP + 2 Orthophosphate (R05815, EC 6.3.5.11). Catalysed by cobyrinic acid a,c-diamide synthase: AD006_14680.
- Cob(I)yrinate a,c diamide => Adenosyl cobyrinate a,c diamide. Cob(I)yrinate a,c diamide + ATP <=> Adenosyl cobyrinate a,c diamide + Triphosphate (R05220, EC 2.5.1.17). Catalysed by cob(I)alamin adenosyltransferase: AD006_10950; cob(I)alamin adenosyltransferase: AD006_14675.
- Uroporphyrinogen I => Coproporphyrinogen I. Uroporphyrinogen I <=> Coproporphyrinogen I + 4 CO2 (R04972, EC 4.1.1.37). Catalysed by uroporphyrinogen decarboxylase: AD006_22715.
- Protoporphyrin => Magnesium protoporphyrin. ATP + Protoporphyrin + Magnesium cation + H2O <=> ADP + Orthophosphate + Magnesium protoporphyrin + 2 H+ (R03877, EC 6.6.1.1). Catalysed by magnesium chelatase subunit D: AD006_14670; magnesium chelatase subunit I: AD006_18565.
- Fe2+ => Fe3+. Oxygen + 4 Fe2+ + 4 H+ <=> 4 Fe3+ + 2 H2O (R00078, EC 1.16.3.1). Catalysed by bacterioferritin B: AD006_05060.
- Biliverdin => Bilirubin. Bilirubin + Oxidised coenzyme F420-(gamma-Glu)n <=> Biliverdin + Reduced coenzyme F420-(gamma-Glu)n (R12481, EC 1.3.98.-). Catalysed by F420H(2)-dependent biliverdin reductase: AD006_27370.
- Heme => Heme O. Heme + H2O + trans,trans-Farnesyl diphosphate <=> Heme O + Diphosphate (R07411, EC 2.5.1.141). Catalysed by heme o synthase: AD006_17025.
- Heme O => Heme A. Heme O + H2O + 2 Acceptor <=> Heme A + 2 Reduced acceptor (R07412, EC 1.17.99.9). Catalysed by heme a synthase: AD006_17060.
- Heme => Biliverdin + Fe2+. Heme + 6 Reduced ferredoxin + 3 Oxygen + 6 H+ <=> Biliverdin + Fe2+ + CO + 6 Oxidized ferredoxin + 3 H2O (R11579, EC 1.14.15.20). Catalysed by heme oxygenase (biliverdin-producing, ferredoxin): AD006_15775.
- Cob(I)alamin => Cobamide coenzyme. ATP + Cob(I)alamin <=> Triphosphate + Cobamide coenzyme (R01492, EC 2.5.1.17). Catalysed by cob(I)alamin adenosyltransferase: AD006_10950; cob(I)alamin adenosyltransferase: AD006_14675.
- Cobinamide => Adenosyl cobinamide. ATP + Cobinamide <=> Triphosphate + Adenosyl cobinamide (R07268, EC 2.5.1.17). Catalysed by cob(I)alamin adenosyltransferase: AD006_10950; cob(I)alamin adenosyltransferase: AD006_14675.

Modules complete in this genome
- Siroheme biosynthesis, glutamyl-tRNA => siroheme (M00846)
- Heme biosynthesis, bacteria, glutamyl-tRNA => coproporphyrin III => heme (M00926)
